One subsystem of model_modified (SysBioChalmers/EnzymeConstrained_humanModels), a genome-scale metabolic model of Homo sapiens: 10 reactions and 21 genes.

- [protein]-L-serine + UDP-N-acetyl-D-galactosamine -> H+ + Tn-antigen + UDP in the Golgi apparatus. HMR_7436 (EC 2.4.1.41), encoded by GALNT16 or GALNT7 or GALNT18 or GALNT12 or GALNT1 or GALNT2 or GALNT13 or GALNT10 or GALNT11 or GALNT9 or GALNT4.
- Tn-antigen + UDP-N-acetylglucosamine -> core 3 + H+ + UDP in the Golgi apparatus. HMR_7174 (EC 2.4.1.147), encoded by B3GNT6.
- core 3 + UDP-N-acetylglucosamine -> core 4 + H+ + UDP in the Golgi apparatus. HMR_7175 (EC 2.4.1.148), encoded by GCNT3.
- Tn-antigen + UDP-N-acetylglucosamine -> G00031 + UDP in the Golgi apparatus. Beta-1, 3-Galactosyl-O-Glycosyl-Glycoprotein Beta-1, 6-N-Acetylglucosaminyltransferase (EC 2.4.1.102), encoded by GCNT4 or GCNT1.
- G00031 + UDP-galactose -> G00032 + UDP in the Golgi apparatus. HMR 7181 (EC 2.4.1.-), encoded by B4GALT5.
- Tn-antigen + UDP-galactose -> H+ + T-antigen + UDP in the Golgi apparatus. HMR_7438 (EC 2.4.1.122), encoded by C1GALT1 or C1GALT1C1.
- CMP-N-acetylneuraminate + T-antigen -> CMP + H+ + sialyl-T antigen in the Golgi apparatus. HMR_7171 (EC 2.4.99.4), encoded by ST3GAL1 or ST3GAL4 or ST3GAL2.
- T-antigen + UDP-N-acetylglucosamine -> core 2 + H+ + UDP in the Golgi apparatus. HMR_7440 (EC 2.4.1.102), encoded by GCNT4 or GCNT1.
- Tn-antigen + UDP-N-acetylglucosamine -> core 6 + H+ + UDP in the Golgi apparatus. HMR_8257, encoded by GCNT1.
- UDP-N-acetyl-D-galactosamine + Protein-Linked Serine Or Threonine Residue (O-Glycosylation Site) -> H+ + Tn-antigen + UDP in the Golgi apparatus. Galnac Transferase, Golgi Apparatus (EC 2.4.1.41), encoded by GALNT7 or GALNT12 or GALNT1 or GALNT2 or GALNT13 or GALNT10 or GALNT11 or GALNT9 or GALNT4. PMID 10767557, 12417297, 12507512, 12634319, 15147861, 9765313.

Genes: ST3GAL1, ST3GAL4, ST3GAL2, B3GNT6, GCNT3, GCNT4, GCNT1, B4GALT5, GALNT16, GALNT7, GALNT18, GALNT12, GALNT1, GALNT2, GALNT13, GALNT10, GALNT11, GALNT9, GALNT4, C1GALT1, C1GALT1C1

Subsystem: O-glycan metabolism